Path2Models BMID000000141959: Butanoate metabolism
Organism: Hyphomonas neptunium (strain ATCC 15444)
26 reactions and 71 genes.
The model assigns no subsystems; reactions are grouped by the KEGG pathway of their KEGG reaction, so a group may be only a fragment of its pathway. Arrows are two-way because the pipeline did not curate directions.

reaction | equation | compartment | EC | gene rule | PMID
(S)-3-Hydroxybutanoyl-CoA hydro-lyase | H2O + crotonoyl-CoA(4-) ⇌ (S)-3-hydroxybutanoyl-CoA(4-) | intracellular | 4.2.1.-, 4.2.1.116, 4.2.1.17, 4.2.1.55 | HNE_0672 or HNE_0907 or HNE_0981 or HNE_2777 or HNE_3284 or MetaCyc_GI69_907_MONOMER or MetaCyc_GI69_937_MONOMER or MetaCyc_GI69_981_MONOMER or MetaCyc_GI69_1107_MONOMER or MetaCyc_GI69_1182_MONOMER or MetaCyc_GI69_1282_MONOMER or MetaCyc_GI69_2017_MONOMER or MetaCyc_GI69_2167_MONOMER or MetaCyc_GI69_2444_MONOMER or MetaCyc_GI69_2750_MONOMER or MetaCyc_GI69_2778_MONOMER or MetaCyc_GI69_3285_MONOMER | -
(S)-3-Hydroxybutanoyl-CoA:NAD+ oxidoreductase | H(+) + NADH(2-) + acetoacetyl-CoA(4-) ⇌ (S)-3-hydroxybutanoyl-CoA(4-) + NAD(+) | intracellular | 1.1.1.157, 1.1.1.211, 1.1.1.35 | HNE_0672 or HNE_3469 | -
(S)-3-Hydroxybutanoyl-CoA 3-epimerase | (R)-3-hydroxybutanoyl-CoA(4-) ⇌ (S)-3-hydroxybutanoyl-CoA(4-) | intracellular | 5.1.2.3 | HNE_0672 | -
(S)-3-Hydroxybutanoyl-CoA:NADP+ oxidoreductase | H(+) + acetoacetyl-CoA(4-) + NADPH ⇌ (S)-3-hydroxybutanoyl-CoA(4-) + NADP(+) | intracellular | 1.1.1.157, 1.1.1.35 | HNE_3469 or HNE_0672 | -
Succinate-semialdehyde:NADP+ oxidoreductase | 2 H(+) + succinate(2-) + NADPH ⇌ 4-oxobutanoate + H2O + NADP(+) | intracellular | 1.2.1.16, 1.2.1.79 | HNE_2325 or MetaCyc_GI69_2326_MONOMER | -
(R)-3-Hydroxybutanoyl-CoA:NADP+ oxidoreductase | H(+) + acetoacetyl-CoA(4-) + NADPH ⇌ (R)-3-hydroxybutanoyl-CoA(4-) + NADP(+) | intracellular | 1.1.1.36 | HNE_3404 | -
(3R)-3-Hydroxybutanoyl-CoA hydro-lyase | H2O + crotonoyl-CoA(4-) ⇌ (R)-3-hydroxybutanoyl-CoA(4-) | intracellular | 1.1.1.36, 4.2.1.55 | MetaCyc_GI69_566_MONOMER | -
R03545 | H(+) + butanal + NADPH ⇌ butan-1-ol + NADP(+) | intracellular | 1.1.1.- | HNE_1435 | -
R03544 | H(+) + NADH(2-) + butanal ⇌ butan-1-ol + NAD(+) | intracellular | 1.1.1.- | HNE_1435 | -
(R)-3-Hydroxybutanoate:NAD+ oxidoreductase | (R)-3-hydroxybutanoate + NAD(+) ⇌ H(+) + NADH(2-) + acetoacetate | intracellular | 1.1.1.30 | HNE_0125 or MetaCyc_GI69_125_MONOMER | -
(S)-3-hydroxy-3-methylglutaryl-CoA acetoacetate-lyase (acetyl-CoA-forming) | acetoacetate + acetyl-CoA(4-) ⇌ (3S)-3-hydroxy-3-methylglutaryl-CoA(5-) | intracellular | 4.1.3.4 | HNE_1080 or HNE_3374 or MetaCyc_GI69_1080_MONOMER or MetaCyc_GI69_3375_MONOMER | -
succinyl-CoA:acetoacetate CoA-transferase | acetoacetate + succinyl-CoA(5-) ⇌ acetoacetyl-CoA(4-) + succinate(2-) | intracellular | 2.8.3.5 | HNE_2893 or HNE_2894 | -
Acetyl-CoA:acetyl-CoA C-acetyltransferase | CoA + acetoacetyl-CoA(4-) ⇌ 2 acetyl-CoA(4-) | intracellular | 2.3.1.16, 2.3.1.9 | HNE_0671 or HNE_0758 or HNE_0959 or HNE_0984 or HNE_2706 or HNE_3065 or HNE_3133 | -
Acetyl-CoA:formate C-acetyltransferase | CoA + pyruvate ⇌ acetyl-CoA(4-) + formate | intracellular | 1.97.1.4, 2.3.1.54 | HNE_1974 or HNE_1975 or HNE_1976 or HNE_1977 or HNE_2995 or HNE_3262 | -
pyruvate:ferredoxin 2-oxidoreductase (CoA-acetylating) | H(+) + CO(2) + reduced ferredoxin + acetyl-CoA(4-) ⇌ CoA + oxidized ferredoxin + pyruvate | intracellular | 1.2.7.-, 1.2.7.1 | HNE_1974 or HNE_1975 or HNE_1976 or HNE_1977 or HNE_2995 or HNE_3262 | -
pyruvate:pyruvate acetaldehydetransferase (decarboxylating) | H(+) + 2 pyruvate ⇌ CO(2) + 2-acetyllactate | intracellular | 2.2.1.6, 4.1.3.18 | HNE_0449 or HNE_0451 or HNE_2501 or MetaCyc_GI69_2502_MONOMER or MetaCyc_GI69_449_MONOMER or MetaCyc_GI69_451_MONOMER | -
acetyl-CoA: 4-hydroxybutanoate CoA transferase | acetyl-CoA(4-) + 4-hydroxybutyrate ⇌ 4-hydroxybutyryl-CoA(4-) + acetate | intracellular | 2.8.3.- | MetaCyc_GI69_2322_MONOMER | -
Butanoyl-CoA:acetate CoA-transferase | acetyl-CoA(4-) + butyrate ⇌ butanoyl-CoA + acetate | intracellular | 2.8.3.8 | MetaCyc_GI69_2894_MONOMER | -
Butanoyl-CoA:oxygen 2-oxidoreductase | H(+) + crotonoyl-CoA(4-) + FADH2 ⇌ H(+) + butanoyl-CoA + FAD | intracellular | 1.3.3.6, 1.3.8.1, 1.3.8.7, 1.3.99.-, 1.3.99.2, 1.3.99.3 | HNE_0278 or HNE_0516 or HNE_0669 or HNE_0809 or HNE_1134 or HNE_2441 or HNE_2442 or HNE_2690 or HNE_2770 or HNE_2772 or HNE_2795 | -
Butanoyl-CoA:(acceptor) 2,3-oxidoreductase | H(+) + NADH(2-) + crotonoyl-CoA(4-) ⇌ butanoyl-CoA + NAD(+) | intracellular | 1.3.1.44, 1.3.8.1, 1.3.99.2 | HNE_0278 or HNE_0516 or HNE_0669 or HNE_0809 or HNE_1134 or HNE_2441 or HNE_2442 or HNE_2690 or HNE_2770 or HNE_2772 or HNE_2795 or MetaCyc_GI69_3119_MONOMER | -
butanoyl-CoA:NADP+ 2,3-oxidoreductase | H(+) + crotonoyl-CoA(4-) + NADPH ⇌ butanoyl-CoA + NADP(+) | intracellular | 1.3.1.86 | - | -
butanal:NADP+ oxidoreductase (CoA-acylating) | H(+) + butanoyl-CoA + NADPH ⇌ butanal + CoA + NADP(+) | intracellular | 1.2.1.10, 1.2.1.57 | - | -
Succinate-semialdehyde:NAD+ oxidoreductase | 2 H(+) + NADH(2-) + succinate(2-) ⇌ 4-oxobutanoate + H2O + NAD(+) | intracellular | 1.2.1.16, 1.2.1.24 | HNE_2325 | -
4-Hydroxybutanoate:NAD+ oxidoreductase | H(+) + NADH(2-) + 4-oxobutanoate ⇌ 4-hydroxybutyrate + NAD(+) | intracellular | 1.1.1.61 | HNE_0174 or MetaCyc_GI69_174_MONOMER | -
Succinate:ubiquinone oxidoreductase | succinate(2-) + Ubiquinone ⇌ Ubiquinol + fumarate(2-) | intracellular | 1.3.5.1 | HNE_3243 or HNE_3244 or HNE_3245 or HNE_3247 | -
R05118 | (R)-3-[(R)-3-hydroxybutanoyloxy]butanoate + Poly[(R)-3-hydroxybutanoate]x ⇌ H2O + poly(3-hydroxybutyrate) | intracellular | 3.1.1.75 | HNE_0180 | -

Genes: HNE_0672, HNE_3469, HNE_0907, HNE_0981, HNE_2777, HNE_3284, MetaCyc_GI69_907_MONOMER, MetaCyc_GI69_937_MONOMER, MetaCyc_GI69_981_MONOMER, MetaCyc_GI69_1107_MONOMER, MetaCyc_GI69_1182_MONOMER, MetaCyc_GI69_1282_MONOMER, MetaCyc_GI69_2017_MONOMER, MetaCyc_GI69_2167_MONOMER, MetaCyc_GI69_2444_MONOMER, MetaCyc_GI69_2750_MONOMER, MetaCyc_GI69_2778_MONOMER, MetaCyc_GI69_3285_MONOMER, HNE_0278, HNE_0516, HNE_0669, HNE_0809, HNE_1134, HNE_2441, HNE_2442, HNE_2690, HNE_2770, HNE_2772, HNE_2795, HNE_0671, HNE_0758, HNE_0959, HNE_0984, HNE_2706, HNE_3065, HNE_3133, HNE_1080, HNE_3374, MetaCyc_GI69_1080_MONOMER, MetaCyc_GI69_3375_MONOMER, HNE_0125, MetaCyc_GI69_125_MONOMER, HNE_2893, HNE_2894, HNE_2325, MetaCyc_GI69_2326_MONOMER, HNE_0449, HNE_0451, HNE_2501, MetaCyc_GI69_2502_MONOMER, MetaCyc_GI69_449_MONOMER, MetaCyc_GI69_451_MONOMER, HNE_3404, HNE_0180, HNE_0174, MetaCyc_GI69_174_MONOMER, HNE_1435, MetaCyc_GI69_3119_MONOMER, HNE_1974, HNE_1975, HNE_1976, HNE_1977, HNE_2995, HNE_3262, HNE_3243, HNE_3244, HNE_3245, HNE_3247, MetaCyc_GI69_566_MONOMER, MetaCyc_GI69_2322_MONOMER, MetaCyc_GI69_2894_MONOMER